Alternate Carbon Metabolism in an organism or community that the file does not name
Subsystem of SRR9206235.asm1 (Gibbons-Lab/2021_microbiome_course_data), a genome-scale metabolic model of an organism or community that the file does not name. It holds 126 reactions and 103 genes.
The model file names no subsystems; reactions are grouped by the subsystem or pathway that their identifiers have in BiGG, VMH, KEGG or MetaCyc, so a group may be only a fragment of its pathway.

reaction | equation | compartment | EC | gene rule | PMID
S-Propane-1,2-diol facilitated transport | (S)-Propane-1,2-diol [extracellular space] ⇌ (S)-Propane-1,2-diol [cytosol] | several | - | k141_88_134 | -
Lacaldehyde reductase (S-propane-1,2-diol forming) | H+ + L-Lactaldehyde + Nicotinamide adenine dinucleotide - reduced ⇌ (S)-Propane-1,2-diol + Nicotinamide adenine dinucleotide | cytosol | 1.1.1.77 | k141_48_78 or k141_75_189 | -
1,3-propanediol dehydrogenase | 3-Hydroxypropanal + H+ + Nicotinamide adenine dinucleotide phosphate - reduced ⇌ 1,3-Propanediol + Nicotinamide adenine dinucleotide phosphate | cytosol | - | k141_26_165 | -
2-dehydro-D-gluconate reductase (NADH) | 2-Dehydro-D-gluconate + H+ + Nicotinamide adenine dinucleotide - reduced → D-Gluconate + Nicotinamide adenine dinucleotide | cytosol | - | k141_84_502 | -
5-keto-D-gluconate 5-reductase | D-Gluconate + Nicotinamide adenine dinucleotide ⇌ 5-Dehydro-D-gluconate + H+ + Nicotinamide adenine dinucleotide - reduced | cytosol | - | k141_13_6 | -
5-dehydro-D-gluconate reductase | 5-Dehydro-D-gluconate + H+ + Nicotinamide adenine dinucleotide phosphate - reduced → D-Gluconate + Nicotinamide adenine dinucleotide phosphate | cytosol | 1.1.1.69 | k141_13_6 | -
Gluconokinase | ATP + D-Gluconate → 6-Phospho-D-gluconate + ADP + H+ | cytosol | 2.7.1.12 | k141_17_2 | -
L-idonate 5-dehydrogenase | 5-Dehydro-D-gluconate + H+ + Nicotinamide adenine dinucleotide - reduced ⇌ L-Idonate + Nicotinamide adenine dinucleotide | cytosol | 1.1.1.264, 1.1.1.366 | - | -
2-dehydro-D-gluconate reductase (NADPH) | 2-Dehydro-D-gluconate + H+ + Nicotinamide adenine dinucleotide phosphate - reduced → D-Gluconate + Nicotinamide adenine dinucleotide phosphate | cytosol | 1.1.1.215 | k141_84_502 | -
Alpha-amylase | 1,4-alpha-D-glucan → Maltohexaose | cytosol | - | k141_76_158 | -
Amylomaltase (maltohexaose) | Maltose + Maltohexaose → D-Glucose + Maltoheptaose | cytosol | 2.4.1.25 | k141_84_391 | -
Xylose isomerase | D-Glucose ⇌ D-Fructose | cytosol | 5.3.1.5 | k141_80_24 | -
Hexokinase (D-fructose:ATP) | ATP + D-Fructose → ADP + D-Fructose 6-phosphate + H+ | cytosol | 2.7.1.1, 2.7.1.4 | k141_32_2 or k141_73_76 or k141_76_283 | -
D-fructose 6-phosphate phosphatase | D-Fructose 6-phosphate + H2O → D-Fructose + Phosphate | cytosol | - | k141_17_35 or k141_48_56 | -
Mannose-6-phosphate isomerase | D-Mannose 6-phosphate ⇌ D-Fructose 6-phosphate | cytosol | 5.3.1.8 | k141_14_52 or k141_26_91 or k141_73_24 | -
Maltodextrin glucosidase (maltoheptaose) | H2O + Maltoheptaose → D-Glucose + Maltohexaose | cytosol | 3.2.1.20 | k141_76_158 or k141_88_56 | -
Maltodextrin glucosidase (maltohexaose) | H2O + Maltohexaose → D-Glucose + Maltopentaose | cytosol | 3.2.1.20 | k141_76_158 or k141_88_56 | -
Amylomaltase (maltopentaose) | Maltose + Maltopentaose → D-Glucose + Maltohexaose | cytosol | 2.4.1.25 | k141_84_391 | -
Maltodextrin phosphorylase (maltohexaose) | Maltohexaose + Phosphate ⇌ D-Glucose 1-phosphate + Maltopentaose | cytosol | 2.4.1.1 | k141_26_234 | -
Maltodextrin phosphorylase (maltopentaose) | Maltopentaose + Phosphate ⇌ D-Glucose 1-phosphate + Maltotetraose | cytosol | 2.4.1.1 | k141_26_234 | -
Maltodextrin phosphorylase (maltoheptaose) | Maltoheptaose + Phosphate ⇌ D-Glucose 1-phosphate + Maltohexaose | cytosol | 2.4.1.1 | k141_26_234 | -
Phosphoglucomutase | D-Glucose 1-phosphate ⇌ D-Glucose 6-phosphate | cytosol | 5.4.2.2, 5.4.2.5, 5.4.2.8 | k141_22_19 or k141_44_20 or k141_75_164 or k141_84_361 or k141_84_483 | -
UDPglucose--hexose-1-phosphate uridylyltransferase | Alpha-D-Galactose 1-phosphate + UDPglucose ⇌ D-Glucose 1-phosphate + UDPgalactose | cytosol | 2.7.7.12 | - | -
UDPglucose 4-epimerase | UDPglucose ⇌ UDPgalactose | cytosol | 5.1.3.2 | k141_14_5 or k141_16_128 or k141_26_100 or k141_59_84 or k141_88_85 or k141_9_84 | -
Amylomaltase (maltotetraose) | Maltose + Maltotetraose → D-Glucose + Maltopentaose | cytosol | 2.4.1.25 | k141_84_391 | -
Maltodextrin glucosidase (maltopentaose) | H2O + Maltopentaose → D-Glucose + Maltotetraose | cytosol | 3.2.1.20, 3.2.1.74 | k141_76_158 or k141_88_56 | -
Maltodextrin glucosidase (maltotetraose) | H2O + Maltotetraose → D-Glucose + Maltotriose | cytosol | - | k141_76_158 or k141_88_56 | -
Amylomaltase (maltotriose) | Maltose + Maltotriose → D-Glucose + Maltotetraose | cytosol | 2.4.1.25 | k141_84_391 | -
Maltodextrin glucosidase (maltotriose) | H2O + Maltotriose → D-Glucose + Maltose | cytosol | 3.2.1.20 | k141_76_158 or k141_88_56 | -
Maltose trehalose isomerase | Trehalose ⇌ Maltose | cytosol | 5.4.99.16 | k141_76_210 | -
Alpha-amylase (periplasm) | 1,4-alpha-D-glucan → Maltohexaose | periplasm | - | k141_76_243 | -
N-acetylmuramate 6-phosphate hydrolase | N-acetylmuramate 6-phosphate + H2O → N-Acetyl-D-glucosamine 6-phosphate + D-Lactate | cytosol | 4.2.1.126 | k141_75_34 | -
N-acetylglucosamine-6-phosphate deacetylase | N-Acetyl-D-glucosamine 6-phosphate + H2O → Acetate + D-Glucosamine 6-phosphate | cytosol | 3.5.1.25 | k141_76_54 or k141_81_2 | -
Glucosamine-6-phosphate deaminase | D-Glucosamine 6-phosphate + H2O → D-Fructose 6-phosphate + Ammonium | cytosol | 3.5.99.6 | k141_88_267 | -
N-acetylmannosamine 6-phosphate epimerase | N-Acetyl-D-mannosamine 6-phosphate ⇌ N-Acetyl-D-glucosamine 6-phosphate | cytosol | 5.1.3.9 | - | -
N-Acetylneuraminate lyase | N-Acetylneuraminate → N-Acetyl-D-mannosamine + Pyruvate | cytosol | 4.1.3.3 | k141_24_29 or k141_73_77 | -
N-acetyl-D-mannosamine kinase | N-Acetyl-D-mannosamine + ATP → N-Acetyl-D-mannosamine 6-phosphate + ADP + H+ | cytosol | 2.7.1.60 | k141_19_19 | -
Methylisocitrate lyase | Methylisocitrate ⇌ Pyruvate + Succinate | cytosol | 4.1.3.30 | - | -
3-oxoacid CoA-transferase (Succinyl-CoA: 3-methylbutanoate) | 3-Methylbutanoic acid + Succinyl-CoA ⇌ Isovaleryl-CoA + Succinate | cytosol | - | k141_21_11 | -
3-Methylbutanoyl-CoA:(acceptor) 2,3-oxidoreductase | Flavin adenine dinucleotide oxidized + Isovaleryl-CoA ⇌ 3-Methylbut-2-enoyl-CoA + Flavin adenine dinucleotide reduced | cytosol | 1.3.8.4, 1.3.8.7, 1.3.99.10 | k141_9_28 | -
Propanoyl-CoA: succinate CoA-transferase | Propanoyl-CoA + Succinate → Propionate (n-C3:0) + Succinyl-CoA | cytosol | 2.8.3.1 | k141_21_11 | -
Acetate-CoA ligase (ADP-forming) | ATP + Coenzyme A + Propionate (n-C3:0) → ADP + Phosphate + Propanoyl-CoA | cytosol | 6.2.1.13 | k141_19_55 | -
2-methylcitrate synthase | H2O + Oxaloacetate + Propanoyl-CoA → 2-Methylcitrate + Coenzyme A + H+ | cytosol | 2.3.3.5 | k141_84_301 | -
2-methylcitrate dehydratase | 2-Methylcitrate → Cis-2-Methylaconitate + H2O | cytosol | 4.2.1.79 | - | -
2-methylisocitrate dehydratase | Cis-2-Methylaconitate + H2O ⇌ Methylisocitrate | cytosol | 4.2.1.99 | k141_84_303 | -
Phosphate acetyltransferase | Phosphate + Propanoyl-CoA → Coenzyme A + Propanoyl phosphate | cytosol | 2.3.1.222, 2.3.1.8 | k141_19_92 or k141_84_157 | -
Propionate kinase | ADP + Propanoyl phosphate ⇌ ATP + Propionate (n-C3:0) | cytosol | 2.7.2.15 | k141_19_91 | -
Methylmalonyl-CoA mutase | Succinyl-CoA → (S)-Methylmalonyl-CoA | cytosol | - | k141_84_347 | -
Methylmalonyl-CoA decarboxylase | H+ + (S)-Methylmalonyl-CoA → CO2 + Propanoyl-CoA | cytosol | 4.1.1.41, 4.1.1.9 | k141_59_18 | -
Methylmalonyl-CoA epimerase | (R)-Methylmalonyl-CoA ⇌ (S)-Methylmalonyl-CoA | cytosol | 5.1.99.1 | k141_76_236 | -
Methylmalonyl-CoA mutase | Succinyl-CoA → (R)-Methylmalonyl-CoA | cytosol | 5.4.99.2 | k141_84_347 or (k141_84_347 and k141_84_348) | -
Alcohol dehydrogenase (glycerol) | D-Glyceraldehyde + H+ + Nicotinamide adenine dinucleotide - reduced ⇌ Glycerol + Nicotinamide adenine dinucleotide | cytosol | 1.1.1.21, 1.1.1.72 | k141_48_78 or k141_75_189 | -
Glycerol kinase | ATP + Glycerol → ADP + Glycerol 3-phosphate + H+ | cytosol | 2.7.1.30 | k141_75_187 | -
Glycerol-3-phosphate dehydrogenase (NADP) | Glycerol 3-phosphate + Nicotinamide adenine dinucleotide phosphate ⇌ Dihydroxyacetone phosphate + H+ + Nicotinamide adenine dinucleotide phosphate - reduced | cytosol | 1.1.1.94 | k141_84_358 | -
Alkaline phosphatase | Dihydroxyacetone phosphate + H2O → Dihydroxyacetone + Phosphate | cytosol | 3.1.3.1, 3.1.3.2 | k141_19_90 or k141_81_25 | -
Dihydroxyacetone phosphotransferase | Dihydroxyacetone + Phosphoenolpyruvate → Dihydroxyacetone phosphate + Pyruvate | cytosol | 2.7.1.121 | k141_26_58 | -
L-fuculose 1-phosphate aldolase | L-Fuculose 1-phosphate ⇌ Dihydroxyacetone phosphate + L-Lactaldehyde | cytosol | 4.1.2.17 | - | -
Rhamnulose-1-phosphate aldolase | L-Rhamnulose 1-phosphate ⇌ Dihydroxyacetone phosphate + L-Lactaldehyde | cytosol | 4.1.2.19 | k141_75_187 | -
Tagatose-bisphosphate aldolase | D-Tagatose 1,6-biphosphate ⇌ Dihydroxyacetone phosphate + Glyceraldehyde 3-phosphate | cytosol | 4.1.2.40 | k141_76_247 | -
Glycerol-3-phosphatase | Glycerol 3-phosphate + H2O → Glycerol + Phosphate | cytosol | 3.1.3.2, 3.1.3.21 | k141_48_56 | -
Alcohol dehydrogenase (butanol) | Butanol + Nicotinamide adenine dinucleotide ⇌ Butanal + H+ + Nicotinamide adenine dinucleotide - reduced | cytosol | 1.1.1.- | k141_75_189 | -
Aldehyde dehydrogenase (butanal, NAD) | Butanal + H2O + Nicotinamide adenine dinucleotide → Butyrate (n-C4:0) + 2 H+ + Nicotinamide adenine dinucleotide - reduced | cytosol | - | - | -
Aldehyde dehydrogenase (propanal, NADP) | H2O + Nicotinamide adenine dinucleotide phosphate + Propanal → 2 H+ + Nicotinamide adenine dinucleotide phosphate - reduced + Propionate (n-C3:0) | cytosol | - | k141_26_165 | -
L-fucose isomerase | D Arabinose ⇌ D-Ribulose | cytosol | 5.3.1.3 | k141_75_190 | -
L-arabinose isomerase | L-Arabinose ⇌ L-Ribulose | cytosol | 5.3.1.4, 5.3.1.5 | - | -
L-ribulokinase (L-ribulose) | ATP + L-Ribulose → ADP + H+ + L-Ribulose 5-phosphate | cytosol | 2.7.1.16 | k141_80_23 | -
L-ribulose-phosphate 4-epimerase | L-Ribulose 5-phosphate ⇌ D-Xylulose 5-phosphate | cytosol | 5.1.3.4 | k141_44_37 | -
3,5-cyclic-nucleotide phosphodiesterase | Cyclic diguanosine monophosphate + H2O → 5-Phosphoguanylyl(3->5)guanosine + H+ | cytosol | - | k141_16_127 or k141_17_28 or k141_59_50 or k141_69_207 or k141_75_6 | -
2,4-dihydroxyhept-2-ene-1,7-dioic acid aldolase | 2,4-Dihydroxyhept-2-enedioate → Pyruvate + Succinic semialdehyde | cytosol | 4.1.2.52 | - | -
2,5-diketo-D-gluconate reductase | 2,5-diketo-D-gluconate + H+ + Nicotinamide adenine dinucleotide phosphate - reduced → 2-Dehydro-L-gulonate + Nicotinamide adenine dinucleotide phosphate | cytosol | - | k141_10_14 or k141_10_15 | -
2-Dehydro-L-gulonate reductase to gluconate (NADH) | 2-Dehydro-L-gulonate + H+ + Nicotinamide adenine dinucleotide - reduced → D-Gluconate + Nicotinamide adenine dinucleotide | cytosol | - | k141_84_502 | -
2-Dehydro-L-gulonate reductase to gluconate (NADPH) | 2-Dehydro-L-gulonate + H+ + Nicotinamide adenine dinucleotide phosphate - reduced → D-Gluconate + Nicotinamide adenine dinucleotide phosphate | cytosol | - | k141_84_502 | -
2-dehydro-L-gulonate reductase (NADH) | 2-Dehydro-L-gulonate + H+ + Nicotinamide adenine dinucleotide - reduced → L-Idonate + Nicotinamide adenine dinucleotide | cytosol | - | k141_84_502 | -
2-dehydro-L-gulonate reductase (NADPH) | 2-Dehydro-L-gulonate + H+ + Nicotinamide adenine dinucleotide phosphate - reduced → L-Idonate + Nicotinamide adenine dinucleotide phosphate | cytosol | - | k141_84_502 | -
2,5-diketo-D-gluconate reductase (NADH) | 2,5-diketo-D-gluconate + H+ + Nicotinamide adenine dinucleotide - reduced → 5-Dehydro-D-gluconate + Nicotinamide adenine dinucleotide | cytosol | - | k141_84_502 | -
2,5-diketo-D-gluconate reductase (NADPH) | 2,5-diketo-D-gluconate + H+ + Nicotinamide adenine dinucleotide phosphate - reduced → 5-Dehydro-D-gluconate + Nicotinamide adenine dinucleotide phosphate | cytosol | 1.1.1.215 | k141_84_502 | -
Deoxyribokinase | ATP + Deoxyribose → 2-Deoxy-D-ribose 5-phosphate + ADP + H+ | cytosol | 2.7.1.15 | k141_76_283 | -
Deoxyribose-phosphate aldolase | 2-Deoxy-D-ribose 5-phosphate → Acetaldehyde + Glyceraldehyde 3-phosphate | cytosol | 4.1.2.4 | k141_17_86 | -
Aldehyde dehydrogenase (acetaldehyde, NADP) | Acetaldehyde + H2O + Nicotinamide adenine dinucleotide phosphate → Acetate + 2 H+ + Nicotinamide adenine dinucleotide phosphate - reduced | cytosol | 1.2.1.-, 1.2.1.4, 1.2.1.5 | k141_26_165 or k141_73_29 | -
D(-)-tartrate dehydratase | D-tartrate → H2O + Oxaloacetate | cytosol | 4.2.1.81 | k141_69_146 | -
D-xylonate dehydratase | D-Xylonate ⇌ 2-dehydro-3-deoxy-D-arabinonate + H2O | cytosol | - | k141_84_311 | -
D-fructose 1-phosphate phosphatase | D-Fructose 1-phosphate + H2O → D-Fructose + Phosphate | cytosol | - | k141_17_35 or k141_48_56 | -
L-fucose isomerase | L-Fucose ⇌ L-fuculose | cytosol | 5.3.1.3 | k141_75_190 | -
L-fuculokinase | ATP + L-fuculose → ADP + L-Fuculose 1-phosphate + H+ | cytosol | 2.7.1.51 | - | -
Beta-fructofuranosidase | H2O + Sucrose 6-phosphate → D-Fructose + D-Glucose 6-phosphate | cytosol | 3.2.1.26 | k141_21_86 or k141_76_285 | -
Glycerol-2-phosphate phosphatase | Glycerol 2-phosphate + H2O → Glycerol + Phosphate | cytosol | 3.1.3.19 | k141_5_56 | -
Aldose-1-epimerase | Beta D-Galactose → D-Galactose | periplasm | 5.1.3.3 | k141_75_103 | -
A-galactosidase (melibiose) | H2O + Melibiose → D-Galactose + D-Glucose | cytosol | 3.2.1.22 | k141_19_30 or k141_88_56 | -
Galactokinase | ATP + D-Galactose ⇌ ADP + Alpha-D-Galactose 1-phosphate + H+ | cytosol | 2.7.1.6 | k141_73_21 | -
Glucuronate isomerase (D-galacturonate) | D-Galacturonate ⇌ D-Tagaturonate | cytosol | 5.3.1.12 | k141_80_53 | -
Hydroxypyruvate isomerase | Hydroxypyruvate ⇌ 2-Hydroxy-3-oxopropanoate | cytosol | 5.3.1.22 | - | -
Tartronate semialdehyde reductase | 2-Hydroxy-3-oxopropanoate + H+ + Nicotinamide adenine dinucleotide - reduced ⇌ (R)-Glycerate + Nicotinamide adenine dinucleotide | cytosol | 1.1.1.60 | - | -
Hydroxypyruvate reductase (NADH) | H+ + Hydroxypyruvate + Nicotinamide adenine dinucleotide - reduced → (R)-Glycerate + Nicotinamide adenine dinucleotide | cytosol | 1.1.1.26, 1.1.1.29, 1.1.1.81 | k141_17_15 or k141_58_11 or k141_60_133 or k141_84_502 | -
Hydroxypyruvate reductase (NADPH) | H+ + Hydroxypyruvate + Nicotinamide adenine dinucleotide phosphate - reduced → (R)-Glycerate + Nicotinamide adenine dinucleotide phosphate | cytosol | 1.1.1.79, 1.1.1.81 | k141_17_15 or k141_60_133 or k141_84_502 | -
Myo-Inositol:oxygen oxidoreductase | Myo-Inositol + O2 ⇌ D-Glucuronate + H2O + H+ | cytosol | 1.13.99.1 | - | -
Glucuronate isomerase (D-glucuronate) | D-Glucuronate ⇌ D-Fructuronate | cytosol | 5.3.1.12 | k141_80_53 | -
Mannonate oxidoreductase | D-Mannonate + Nicotinamide adenine dinucleotide ⇌ D-Fructuronate + H+ + Nicotinamide adenine dinucleotide - reduced | cytosol | 1.1.1.57 | - | -
B-galactosidase | H2O + Lactose → D-Galactose + D-Glucose | cytosol | 3.2.1.108, 3.2.1.23 | k141_5_39 or k141_69_85 or k141_76_194 | -
B-galactosidase | H2O + Lactose → D-Galactose + D-Glucose | periplasm | 3.2.1.108, 3.2.1.23 | k141_5_39 or k141_75_66 | -
Malate decarboxylating oxidoreductase (decarboxylating) | D-Malate + Nicotinamide adenine dinucleotide → CO2 + Nicotinamide adenine dinucleotide - reduced + Pyruvate | cytosol | 1.1.1.83 | k141_9_88 | -
2-O-alpha-mannosyl-6-phosphate-D-glycerate hydrolase | H2O + 2(alpha-D-Mannosyl-6-phosphate)-D-glycerate → (R)-Glycerate + D-Mannose 6-phosphate | cytosol | 3.2.1.170 | k141_75_115 | -
Mannose 6-phosphate phosphatase | H2O + D-Mannose 6-phosphate → D-Mannose + Phosphate | cytosol | - | k141_17_35 or k141_48_56 | -
Hexokinase (D-mannose:ATP) | ATP + D-Mannose → ADP + H+ + D-Mannose 6-phosphate | cytosol | 2.7.1.1, 2.7.1.7 | k141_32_2 | -
Phosphomannomutase | D-Mannose 1-phosphate ⇌ D-Mannose 6-phosphate | cytosol | 5.4.2.8 | k141_44_20 or k141_84_483 | -
1-O-Methyl-Beta-D-glucuronidase | H2O + 1-O-methyl-Beta-D-glucuronate → D-Glucuronate + Methanol | cytosol | - | k141_60_135 | -
Alcohol dehydrogenase (methanol) | Methanol + Nicotinamide adenine dinucleotide ⇌ Formaldehyde + H+ + Nicotinamide adenine dinucleotide - reduced | cytosol | 1.1.1.244 | k141_48_103 or k141_48_78 or k141_75_189 | -
D-mannonate hydrolyase | D-Mannonate → 2-Dehydro-3-deoxy-D-gluconate + H2O | cytosol | 4.2.1.8 | k141_17_55 | -
2-dehydro-3-deoxygluconokinase | 2-Dehydro-3-deoxy-D-gluconate + ATP → 2-Dehydro-3-deoxy-D-gluconate 6-phosphate + ADP + H+ | cytosol | 2.7.1.178, 2.7.1.45 | k141_26_214 | -
2-Oxobutanoate formate lyase | 2-Oxobutanoate + Coenzyme A → Formate + Propanoyl-CoA | cytosol | 2.3.1.54 | k141_48_32 or k141_5_49 or k141_5_50 or (k141_48_32 and k141_48_33) or (k141_5_49 and k141_5_50) | -
Phosphofructokinase | ATP + D-Tagatose 6-phosphate → ADP + H+ + D-Tagatose 1,6-biphosphate | cytosol | 2.7.1.11, 2.7.1.144, 2.7.1.56 | k141_17_20 or k141_84_297 | -
Phosphoglycolate phosphatase | 2-Phosphoglycolate + H2O → Glycolate + Phosphate | cytosol | 3.1.3.18 | k141_22_19 or k141_88_241 | -
Propane-1,2-diol:NADP+ 1-oxidoreductase | H+ + D-Lactaldehyde + Nicotinamide adenine dinucleotide phosphate - reduced → (R)-Propane-1,2-diol + Nicotinamide adenine dinucleotide phosphate | cytosol | 1.1.1 | k141_10_14 or k141_22_61 | -
Phosphopentomutase | Alpha-D-Ribose 1-phosphate ⇌ Alpha-D-Ribose 5-phosphate | cytosol | 5.4.2.2, 5.4.2.7 | k141_44_20 or k141_84_483 | -
Ribose 5-phosphate phosphatase | H2O + Alpha-D-Ribose 5-phosphate → Phosphate + D-Ribose | cytosol | - | k141_17_35 or k141_48_56 | -
Ribokinase | ATP + D-Ribose → ADP + H+ + Alpha-D-Ribose 5-phosphate | cytosol | 2.7.1.15 | k141_76_283 | -
L-rhamnose isomerase | L-Rhamnose ⇌ L-Rhamnulose | cytosol | 5.3.1.14 | - | -
Rhamnulokinase | ATP + L-Rhamnulose → ADP + H+ + L-Rhamnulose 1-phosphate | cytosol | 2.7.1.5 | k141_75_187 | -
Sucrose hydrolyzing enzyme | H2O + Sucrose → D-Fructose + D-Glucose | cytosol | 2.4.1.10, 2.4.1.4, 2.4.1.9, 3.2.1.10, 3.2.1.20, 3.2.1.26, 3.2.1.48 | k141_21_86 or k141_76_158 | -
Trehalose-6-phosphate hydrolase | H2O + Alpha,alpha'-Trehalose 6-phosphate → D-Glucose 6-phosphate + D-Glucose | cytosol | 3.2.1.122, 3.2.1.93 | k141_76_210 or k141_76_243 or k141_76_251 | -
UDP-N-acetyl-D-glucosamine pyrophosphohydrolase (periplasm) | H2O + UDP-N-acetyl-D-glucosamine → N-Acetyl-D-glucosamine 1-phosphate + 2 H+ + UMP | periplasm | 3.6.1.45 | k141_19_16 | -
N-acetyl-D-glucosamine 1-phosphatase (periplasm) | N-Acetyl-D-glucosamine 1-phosphate + H2O → N-Acetyl-D-glucosamine + Phosphate | periplasm | 3.1.3.10 | - | -
Acyl-CoA dehydrogenase (pentanoyl-CoA) | Flavin adenine dinucleotide oxidized + Pentanoyl-CoA ⇌ Flavin adenine dinucleotide reduced + Pent-2-enoyl-CoA | cytosol | - | k141_9_28 | -
Xylose isomerase | D-Xylose ⇌ D-Xylulose | cytosol | 5.3.1.5 | k141_80_24 | -
Xylulokinase | ATP + D-Xylulose → ADP + H+ + D-Xylulose 5-phosphate | cytosol | 2.7.1.17 | k141_80_23 | -
Phenylacetate-CoA ligase | ATP + Coenzyme A + Phenylacetic acid → AMP + Phenylacetyl-CoA + Diphosphate | cytosol | 6.2.1.30 | k141_26_128 | -
Phenylacetyl-CoA thioesterase | H2O + Phenylacetyl-CoA → Coenzyme A + H+ + Phenylacetic acid | cytosol | - | - | -

Genes: k141_88_134, k141_26_165, k141_84_502, k141_13_6, k141_76_158, k141_76_243, k141_19_55, k141_75_34, k141_24_29, k141_73_77, k141_76_54, k141_81_2, k141_48_103, k141_48_78, k141_75_189, k141_73_29, k141_19_90, k141_81_25, k141_84_391, k141_19_19, k141_75_190, k141_16_127, k141_17_28, k141_59_50, k141_69_207, k141_75_6, k141_26_214, k141_26_58, k141_10_14, k141_10_15, k141_76_283, k141_17_86, k141_69_146, k141_84_311, k141_17_35, k141_48_56, k141_21_86, k141_76_285, k141_5_56, k141_84_358, k141_88_267, k141_73_21, k141_75_103, k141_19_30, k141_88_56, k141_75_187, k141_17_2, k141_80_53, k141_32_2, k141_73_76, k141_17_15, k141_58_11, k141_60_133, k141_5_39, k141_69_85, k141_76_194, k141_75_66, k141_9_88, k141_14_52, k141_26_91, k141_73_24, k141_75_115, k141_9_28, k141_84_301, k141_60_135, k141_84_303, k141_26_234, k141_59_18, k141_76_236, k141_84_347, k141_84_348, k141_17_55, k141_76_210, k141_48_32, k141_5_49, k141_5_50, k141_48_33, k141_21_11, k141_26_128, k141_17_20, k141_84_297, k141_22_19, k141_88_241, k141_44_20, k141_75_164, k141_84_361, k141_84_483, k141_19_91, k141_22_61, k141_19_92, k141_84_157, k141_80_23, k141_44_37, k141_76_247, k141_76_251, k141_19_16, k141_14_5, k141_16_128, k141_26_100, k141_59_84, k141_88_85, k141_9_84, k141_80_24